Pathway: RNA degradation - Borreliella burgdorferi B31
KEGG pathway bbu03018
Organism: Borreliella burgdorferi B31 (Prokaryotes > Bacteria > Spirochaetota > Borreliella)
The steps and any description are KEGG's general ones. This genome's genes are matched to them by orthology.
Class: Genetic Information Processing > Folding, sorting and degradation

Genes
  eno (BB_0337): phosphopyruvate hydratase [K01689; EC 4.2.1.11]
  BB_0805: polyribonucleotide nucleotidyltransferase (Polynucleotidephosphorylase) (PNPase) (Vegetative protein 15) (VEG15) [K00962; EC 2.7.7.8]
  rho (BB_0230): transcription termination factor Rho [K03628]
  BB_0504: conserved hypothetical protein [K18682; EC 3.1.-.-]
  BB_0727: phosphofructokinase [K00850; EC 2.7.1.11]
  dnaK (BB_0518): chaperone protein DnaK [K04043]
  groL (BB_0649): chaperonin GroL [K04077; EC 5.6.1.7]
